DNA replication - Leptospira biflexa serovar Patoc Patoc 1 (Ames)
KEGG pathway lbf03030
Organism: Leptospira biflexa serovar Patoc Patoc 1 (Ames) (Prokaryotes > Bacteria > Spirochaetota > Leptospira)
Projected from a reference pathway through KEGG orthologs, so not all of it need apply to this organism.
Class: Genetic Information Processing > Replication and repair

## Genes
dnaE (LBF_2837): DNA-directed DNA polymerase, alpha subunit [K02337; EC 2.7.7.7]
dnaX-1 (LBF_0003): DNA polymerase III gamma and tau subunits [K02343; EC 2.7.7.7]
dnaX-2 (LBF_3346): DNA polymerase III, gamma and tau subunits [K02343; EC 2.7.7.7]
holA (LBF_0015): DNA-directed DNA polymerase, delta subunit [K02340; EC 2.7.7.7]
dnaN (LBF_0005): DNA-directed DNA polymerase, beta subunit [K02338; EC 2.7.7.7]
dnaB (LBF_2042): Replicative DNA helicase [K02314; EC 5.6.2.3]
dnaG (LBF_1514): DNA primase [K02316; EC 2.7.7.101]
ssb (LBF_2045): Single-stranded DNA-binding protein [K03111]
LBF_2873: Single-strand DNA binding protein family [K03111]
rnhA (LBF_2748): Ribonuclease HI [K03469; EC 3.1.26.4]
rnhB (LBF_1615): Ribonuclease H [K03470; EC 3.1.26.4]
polA (LBF_0651): DNA-directed DNA polymerase [K02335; EC 2.7.7.7]
lig (LBF_0211): DNA ligase (NAD+) (contains BRCT domain type II) [K01972; EC 6.5.1.2]
